One subsystem of NA (lgerlin/xfas-metabolic-model), a genome-scale metabolic model of an organism or community that the file does not name: 8 reactions and 8 genes.
The model file names no subsystems; reactions are grouped by the subsystem or pathway that their identifiers have in BiGG, VMH, KEGG or MetaCyc, so a group may be only a fragment of its pathway.

- 2_Oxoglutarate + L_Alanine <=> L_Glutamate + Pyruvate in the cytosol. L-alanine transaminase (EC 2.6.1.2), encoded by XFCFBP8418_004540.
- 2_Oxoglutarate + L_Aspartate <=> Oxaloacetate + L_Glutamate in the cytosol. Aspartate transaminase (EC 2.6.1.1), encoded by XFCFBP8418_014480.
- L_Alanine <=> D_Alanine in the cytosol. Alanine racemase (EC 5.1.1.1), encoded by XFCFBP8418_010700.
- D_Alanine + Flavin adenine dinucleotide oxidized + H2O => Flavin adenine dinucleotide reduced + Ammonium + Pyruvate in the cytosol. D-Amino acid dehydrogenase (EC 1.4.99.1), encoded by XFCFBP8418_010710.
- L_Asparagine + H2O => Ammonium + L_Aspartate in the cytosol. L-asparaginase (EC 3.5.1.1, 3.5.1.38, 3.5.5.4), encoded by XFCFBP8418_024050.
- L_Aspartate => Ammonium + Fumarate in the cytosol. L-aspartase (EC 4.3.1.1), encoded by XFCFBP8418_002100.
- L_Glutamine + H2O + L_Aspartate + ATP => L_Glutamate + proton H + L_Asparagine + AMP + Diphosphate in the cytosol. Asparagine synthase (glutamine-hydrolysing) (EC 6.3.5.4), encoded by XFCFBP8418_015130.
- ATP + L_Citrulline + L_Aspartate => AMP + proton H + Diphosphate + N omega L Arginino succinate in the cytosol. ARGSSr, encoded by XFCFBP8418_025280.

Subsystem: Alanine and Aspartate Metabolism